Pathway: Sulfoquinovose metabolism - Escherichia coli O157:H7 EDL933 (EHEC)
KEGG pathway ece00566
Organism: Escherichia coli O157:H7 EDL933 (EHEC) (Prokaryotes > Bacteria > Enterobacteria > Escherichia)
Projected from a reference pathway through KEGG orthologs, so not all of it need apply to this organism.

[Sulfoquinovose degradation, sulfoglycolytic Embden-Meyerhof pathway, beta-sulfoquinovose => (S)-DHPS (module M01049, complete in this genome)]
1) 6-Sulfo-beta-D-quinovose <=> 6-Deoxy-6-sulfo-D-fructose (R10765, EC 5.3.1.31). Catalysed by sulfoquinovose isomerase: yihS (Z5417).
2) 6-Deoxy-6-sulfo-D-fructose => 6-Deoxy-6-sulfo-D-fructose 1-phosphate. ATP + 6-Deoxy-6-sulfo-D-fructose <=> ADP + 6-Deoxy-6-sulfo-D-fructose 1-phosphate (R10970, EC 2.7.1.184). Catalysed by sulfofructose kinase: yihV (Z5421).
3) 6-Deoxy-6-sulfo-D-fructose 1-phosphate => (2S)-3-Sulfolactaldehyde. 6-Deoxy-6-sulfo-D-fructose 1-phosphate <=> Glycerone phosphate + (2S)-3-Sulfolactaldehyde (R10760, EC 4.1.2.57). Catalysed by sulfofructosephosphate aldolase: yihT (Z5418).
4) (2S)-3-Sulfolactaldehyde => (2S)-2,3-Dihydroxypropane-1-sulfonate. (2S)-2,3-Dihydroxypropane-1-sulfonate + NAD+ <=> (2S)-3-Sulfolactaldehyde + NADH + H+ (R10719, EC 1.1.1.373). Catalysed by 4-hydroxybutyrate dehydrogenase / sulfolactaldehyde 3-reductase: yihU (Z5420).

[Further reactions]
- (2R)-3-Sulfolactate <=> 3-Sulfopyruvate. (2R)-3-Sulfolactate + NAD+ <=> 3-Sulfopyruvate + NADH + H+ (R07136, EC 1.1.1.37). Catalysed by malate dehydrogenase: mdh (Z4595).

[Other genes on the map]
- yihQ (Z5414): putative glycosidase [K15922; EC 3.2.1.199]
- yihR (Z5416): putative aldose-1-epimerase [K28636; EC 5.1.3.43]

[Modules complete in this genome]
- Sulfoquinovose degradation, sulfoglycolytic Embden-Meyerhof pathway, beta-sulfoquinovose => (S)-DHPS (M01049)
